Model Exported from COBRA Toolbox (emilpaulitz/PCM): glycerophospholipid metabolism
Organism: an organism or community that the file does not name
8 reactions and 11 genes.

- H2O, water [cytosol] + [GP0101] PC(18:2(9Z,12Z)/18:2(9Z,12Z)) [outerChloroplastEnvelopeMembrane] => Choline [cytosol] + H+, proton [cytosol] + [GP1001] PA(18:2(9Z,12Z)/18:2(9Z,12Z)) [outerChloroplastEnvelopeMembrane]. phospholipase D (EC 3.1.4.4), no gene assigned.
- H2O, water + Phosphatidylcholine => Fatty acid + 2-Acyl-sn-glycero-3-phosphocholine in the chloroplast. phosphatidylcholine 1-acylhydrolase (EC 3.1.1.32), encoded by LOC110918816. Evidence and GPR from Uniprot or BRENDA
- H2O, water + Phosphatidylethanolamine => Fatty acid + 2-Acyl-sn-glycero-3-phosphoethanolamine in the chloroplast. phosphatidylethanolamine 1-acylhydrolase (EC 3.1.1.32), encoded by LOC110918816. Evidence and GPR from Uniprot or BRENDA
- H2O, water + Phosphatidylserine => Fatty acid + 2-Acyl-sn-glycero-3-phosphoserine in the chloroplast. 3-sn-phosphatidyl-L-serine sn-1 acylhydrolase (EC 3.1.1.111, 3.1.1.32), encoded by LOC110918816. Evidence and GPR from Uniprot or BRENDA
- NADH + H+, proton + Dihydroxyacetone phosphate => NAD+ + sn-Glycerol 3-phosphate in the chloroplast. sn-Glycerol-3-phosphate:NAD+ 2-oxidoreductase (EC 1.1.1.8), encoded by LOC110912773 or lcl_NC_035441.2_prot_XP_021982359.1_2209 or lcl_NC_035447.2_prot_XP_022013269.1_4669 or lcl_NC_035447.2_prot_XP_022013270.1_4670.
- sn-Glycerol 3-phosphate + Acyl-CoA <=> CoA + 2 H+, proton + 1-Acyl-sn-glycerol 3-phosphate in the chloroplast. acyl-CoA:sn-glycerol-3-phosphate 1-O-acyltransferase (EC 2.3.1.15), encoded by LOC110930224.
- Adenosine 5-triphosphate + H+, proton + Ethanolamine => Adenosine 5-diphosphate + Ethanolamine phosphate in the chloroplast. ATP:ethanolamine O-phosphotransferase (EC 2.7.1.82), encoded by Potri.002G063700 or Potri.005G197500 or Potri.003G193000 or Potri.001G032000 or Potri.006G120700. Evidence and GPR from Uniprot or BRENDA
- NADP+ + sn-Glycerol 3-phosphate => NADPH + H+, proton + Dihydroxyacetone phosphate in the chloroplast. sn-glycerol-3-phosphate:NADP+ 2-oxidoreductase (EC 1.1.1.94), encoded by lcl_NC_035447.2_prot_XP_022013269.1_4669 or lcl_NC_035447.2_prot_XP_022013270.1_4670. Evidence and GPR from Uniprot or BRENDA